SRR9220358.asm1 (Gibbons-Lab/2021_microbiome_course_data): Transport, solvent extrusion
Organism: an organism or community that the file does not name
19 reactions and 11 genes.
The model file names no subsystems; reactions are grouped by the subsystem or pathway that their identifiers have in BiGG, VMH, KEGG or MetaCyc, so a group may be only a fragment of its pathway.

reaction | equation | compartment | EC | gene rule | PMID
Ampicilin  transport out via proton antiport TtgABC system  cytoplasmexternal | Ampicillin [cytosol] + H+ [periplasm] → Ampicillin [extracellular space] + H+ [cytosol] | several | - | (k141_36_37 and k141_69_41 and k141_69_42) or (k141_94_191 and k141_94_192 and k141_94_193) | -
Ampicilin  transport out via proton antiport TtgABC system  periplasmexternal | Ampicillin [periplasm] + H+ [periplasm] → Ampicillin [extracellular space] + H+ [cytosol] | several | - | (k141_36_37 and k141_69_41 and k141_69_42) or (k141_94_191 and k141_94_192 and k141_94_193) | -
Chloramphenicol extrusion | Chloramphenicol [cytosol] + H+ [periplasm] → Chloramphenicol [extracellular space] + H+ [cytosol] | several | - | (k141_36_37 and k141_69_41 and k141_69_42) or (k141_94_191 and k141_94_192 and k141_94_193) | -
Chloramphenicol extrusion via ABC system | ATP [cytosol] + Chloramphenicol [cytosol] + H2O [cytosol] → ADP [cytosol] + Chloramphenicol [extracellular space] + H+ [cytosol] + Phosphate [cytosol] | several | - | k141_119_16 | -
Formaldehyde extrusion pump | Formaldehyde [cytosol] + H+ [periplasm] → Formaldehyde [extracellular space] + H+ [cytosol] | several | - | k141_20_6 and k141_94_262 | -
Formaldehyde extrusion  pp | Formaldehyde [cytosol] + H+ [periplasm] → Formaldehyde [periplasm] + H+ [cytosol] | several | - | k141_79_24 | -
Indole 3 acetic acid export  periplasm | H+ [periplasm] + Indole 3 acetate [cytosol] → H+ [cytosol] + Indole 3 acetate [periplasm] | several | - | - | -
Indole transport out via proton antiport  cytosolexternal | H+ [periplasm] + Indole [cytosol] → H+ [cytosol] + Indole [extracellular space] | several | - | (k141_36_37 and k141_69_41 and k141_69_42) or (k141_94_191 and k141_94_192 and k141_94_193) | -
Indole transport out via proton antiport  periplasmexternal | H+ [periplasm] + Indole [periplasm] → H+ [cytosol] + Indole [extracellular space] | several | - | (k141_36_37 and k141_69_41 and k141_69_42) or (k141_94_191 and k141_94_192 and k141_94_193) | -
M xylene  transport out via proton antiport  cytosolexternal | H+ [periplasm] + M-Xylene [cytosol] → H+ [cytosol] + M-Xylene [extracellular space] | several | - | (k141_36_37 and k141_69_41 and k141_69_42) or (k141_94_191 and k141_94_192 and k141_94_193) | -
M xylene transport out via proton antiport  periplasmexternal | H+ [periplasm] + M-Xylene [periplasm] → H+ [cytosol] + M-Xylene [extracellular space] | several | - | (k141_36_37 and k141_69_41 and k141_69_42) or (k141_94_191 and k141_94_192 and k141_94_193) | -
Phenylethanol extrusiont via ABC system | ATP [cytosol] + H2O [cytosol] + Phenylethyl alcohol [cytosol] → ADP [cytosol] + H+ [cytosol] + Phenylethyl alcohol [extracellular space] + Phosphate [cytosol] | several | - | k141_119_16 | -
P xylene  transport out via proton antiport  cytosolexternal | H+ [periplasm] + P-methyltoluene [cytosol] → H+ [cytosol] + P-methyltoluene [extracellular space] | several | - | (k141_36_37 and k141_69_41 and k141_69_42) or (k141_94_191 and k141_94_192 and k141_94_193) | -
P xylene transport out via proton antiport  periplasmexternal | H+ [periplasm] + P-methyltoluene [periplasm] → H+ [cytosol] + P-methyltoluene [extracellular space] | several | - | (k141_36_37 and k141_69_41 and k141_69_42) or (k141_94_191 and k141_94_192 and k141_94_193) | -
Toluene  transport out via proton antiport  cytosolexternal | H+ [periplasm] + Toluene [cytosol] → H+ [cytosol] + Toluene [extracellular space] | several | - | (k141_36_37 and k141_69_41 and k141_69_42) or (k141_94_191 and k141_94_192 and k141_94_193) | -
Toluene  transport out via proton antiport  cytosolperiplasm | H+ [periplasm] + Toluene [cytosol] → H+ [cytosol] + Toluene [periplasm] | several | - | k141_76_124 | -
Toluene transport out via proton antiport  periplasmexternal | H+ [periplasm] + Toluene [periplasm] → H+ [cytosol] + Toluene [extracellular space] | several | - | (k141_36_37 and k141_69_41 and k141_69_42) or (k141_94_191 and k141_94_192 and k141_94_193) | -
Tetracycline transport via TtgABC  system | H+ [periplasm] + Tetracycline [cytosol] → H+ [cytosol] + Tetracycline [extracellular space] | several | - | (k141_36_37 and k141_69_41 and k141_69_42) or (k141_94_191 and k141_94_192 and k141_94_193) | -
Tetracycline Efflux  MSF | H+ [periplasm] + Tetracycline [cytosol] → H+ [cytosol] + Tetracycline [periplasm] | several | - | k141_76_124 | -